KBase model GCF_000062885.1: Reactions with no subsystem (part 1 of 2)
Organism: Saccharopolyspora erythraea NRRL 2338
227 reactions and 278 genes.

- ATP + CoA + fa6 -> PPi + AMP + fa6coa in the cytosol. FACOAL160(ISO) (EC 6.2.1.3), encoded by SACE_RS19515 and SACE_RS06330 and SACE_RS24315 and SACE_RS33505 and SACE_RS26045 and SACE_RS14810 and SACE_RS15595 and SACE_RS29680 and SACE_RS20870 and SACE_RS23870 and SACE_RS03985 and SACE_RS08335 and SACE_RS02840 and SACE_RS16710 and SACE_RS14730 and SACE_RS16695 and SACE_RS25795 and SACE_RS05815 and SACE_RS13575 and SACE_RS19585 and SACE_RS02965 and SACE_RS15290 and SACE_RS18700 and SACE_RS30620.
- fa6coa + 1-isohexadecanoyl-sn-glycerol 3-phosphate -> CoA + H+ + 1,2-diisohexadecanoyl-sn-glycerol 3-phosphate in the cytosol. isohexadecanoyl-1-acylglycerol-3-phosphate O-acyltransferase (EC 2.3.1.51), encoded by SACE_RS08795 and SACE_RS29450 and SACE_RS08375 and SACE_RS28230 and SACE_RS29710.
- CTP + 1,2-diisohexadecanoyl-sn-glycerol 3-phosphate <-> PPi + H+ + CDP-1,2-diisohexadecanoylglycerol in the cytosol. isohexadecanoyl-phosphatidate cytidylyltransferase (EC 2.7.7.41), encoded by SACE_RS28935.
- L-Serine + CDP-1,2-diisohexadecanoylglycerol -> CMP + 2 H+ + Diisohexadecanoylphosphatidylserine in the cytosol. isohexadecanoyl-CDPdiacylglycerol-serine O-phosphatidyltransferase (EC 2.7.8.8), encoded by SACE_RS02555.
- 2 H+ + Diisohexadecanoylphosphatidylserine <-> CO2 + Diisohexadecanoylphosphatidylethanolamine in the cytosol. isohexadecanoyl-phosphatidylserine decarboxylase (EC 4.1.1.65), encoded by SACE_RS02560 and SACE_RS02985.
- Glycerol-3-phosphate + CDP-1,2-diisohexadecanoylglycerol <-> CMP + Diisohexadecanoylphosphatidylglycerophosphate in the cytosol. isohexadecanoyl-CDPdiacylglycerol:sn-glycerol-3-phosphate 3-phosphatidyltransferase (EC 2.7.8.5), encoded by pgsA and clsA and pgsA.
- Glycerol-3-phosphate + fa6coa -> CoA + 1-isohexadecanoyl-sn-glycerol 3-phosphate in the cytosol. isohexadecanoyl-glycerol-3-phosphate O-acyltransferase (EC 2.3.1.15), encoded by SACE_RS00255.
- CoA + 2 H+ + 14-methyl-pentadecanoyl-ACP <-> fa6coa + ACP in the cytosol. 14-methyl-pentadecanoyl-ACP:[acyl-carrier-protein] transferase (EC 2.3.1.0), encoded by SACE_RS03545 and SACE_RS13470 and SACE_RS12755 and SACE_RS12800 and SACE_RS03535 and SACE_RS07485 and SACE_RS22180 and SACE_RS03550.
- CoA + Myristoyl-ACP <-> Myristoyl-CoA + ACP in the cytosol. [Acyl-carrier-protein] acetyltransferase, encoded by SACE_RS13470 and SACE_RS03545 and SACE_RS12755 and SACE_RS12800 and SACE_RS07485 and SACE_RS03535 and SACE_RS22180 and SACE_RS03550.
- Glycerol-3-phosphate + Myristoyl-CoA -> CoA + 1-tetradecanoyl-sn-glycerol 3-phosphate in the cytosol. myristoyl-glycerol-3-phosphate O-acyltransferase (EC 2.3.1.15), encoded by SACE_RS00255.
- H+ + Myristoyl-CoA + 1-tetradecanoyl-sn-glycerol 3-phosphate -> CoA + 1,2-ditetradecanoyl-sn-glycerol 3-phosphate in the cytosol. myristoyl-1-acylglycerol-3-phosphate O-acyltransferase (EC 2.3.1.51), encoded by SACE_RS08795 and SACE_RS29450 and SACE_RS08375 and SACE_RS28230 and SACE_RS29710.
- CoA + H+ + Octodecanoyl-ACP <-> strcoa + ACP in the cytosol. stearyl-ACP:[acyl-carrier-protein] transferase (EC 2.3.1.3), encoded by SACE_RS03545 and SACE_RS13470 and SACE_RS12755 and SACE_RS12800 and SACE_RS03535 and SACE_RS07485 and SACE_RS22180 and SACE_RS03550.
- H+ + strcoa + 1-octadecanoyl-sn-glycerol 3-phosphate -> CoA + 1,2-dioctadecanoyl-sn-glycerol 3-phosphate in the cytosol. stearoyl-1-acylglycerol-3-phosphate O-acyltransferase (EC 2.3.1.51), encoded by SACE_RS08795 and SACE_RS29450 and SACE_RS08375 and SACE_RS28230 and SACE_RS29710.
- CoA + 2 H+ + 13-methyl-tetra-decanoyl-ACP <-> fa3coa + ACP in the cytosol. 13-methyl-tetra-decanoyl-ACP:[acyl-carrier-protein] transferase (EC 2.3.1.0), encoded by SACE_RS13470 and SACE_RS03545 and SACE_RS12755 and SACE_RS12800 and SACE_RS07485 and SACE_RS03535 and SACE_RS22180 and SACE_RS03550.
- Glycerol-3-phosphate + fa3coa -> CoA + 1-isopentadecanoyl-sn-glycerol 3-phosphate in the cytosol. isopentadecanoyl-glycerol-3-phosphate O-acyltransferase (EC 2.3.1.15), encoded by SACE_RS00255.
- fa3coa + 1-isopentadecanoyl-sn-glycerol 3-phosphate -> CoA + H+ + 1,2-diisopentadecanoyl-sn-glycerol 3-phosphate in the cytosol. isopentadecanoyl-1-acylglycerol-3-phosphate O-acyltransferase (EC 2.3.1.51), encoded by SACE_RS08795 and SACE_RS29450 and SACE_RS08375 and SACE_RS28230 and SACE_RS29710.
- CTP + 1,2-diisopentadecanoyl-sn-glycerol 3-phosphate <-> PPi + H+ + CDP-1,2-diisopentadecanoylglycerol in the cytosol. isopentadecanoyl-phosphatidate cytidylyltransferase (EC 2.7.7.41), encoded by SACE_RS28935.
- Glycerol-3-phosphate + CDP-1,2-diisopentadecanoylglycerol <-> CMP + Diisopentadecanoylphosphatidylglycerophosphate in the cytosol. isopentadecanoyl-CDPdiacylglycerol:sn-glycerol-3-phosphate 3-phosphatidyltransferase (EC 2.7.8.5), encoded by pgsA and clsA and pgsA.
- L-Serine + CDP-1,2-diisopentadecanoylglycerol -> CMP + 2 H+ + Diisopentadecanoylphosphatidylserine in the cytosol. isopentadecanoyl-CDPdiacylglycerol-serine O-phosphatidyltransferase (EC 2.7.8.8), encoded by SACE_RS02555.
- 2 H+ + Diisopentadecanoylphosphatidylserine <-> CO2 + Diisopentadecanoylphosphatidylethanolamine in the cytosol. isopentadecanoyl-phosphatidylserine decarboxylase (EC 4.1.1.65), encoded by SACE_RS02560 and SACE_RS02985.
- 2-Methylbutyryl-CoA + ACP <-> CoA + H+ + 2-methylbutyryl-ACP in the cytosol. 2-methylbutanoyl-CoA:[acyl-carrier-protein] transferase (EC 2.3.1.0), encoded by SACE_RS03545 and SACE_RS13470 and SACE_RS12755 and SACE_RS12800 and SACE_RS03535 and SACE_RS07485 and SACE_RS22180 and SACE_RS03550.
- Malonyl-acyl-carrierprotein- + 2-methylbutyryl-ACP -> CO2 + ACP + 4-methyl-3-oxo-hexanoyl-ACP in the cytosol. 4-methyl-3-oxo-hexanoyl-ACP:malonyl-[acyl-carrier-protein] C-acyltransferase (decarboxylating) (EC 2.3.1.0), encoded by SACE_RS07470 and SACE_RS26520 and SACE_RS16800 and SACE_RS20050 and SACE_RS14400 and SACE_RS28515 and SACE_RS07480 and SACE_RS22145 and SACE_RS02980 and SACE_RS26530.
- Isobutyryl-CoA + ACP <-> CoA + H+ + isobutyryl-ACP in the cytosol. 2-methylpropionyl-CoA:[acyl-carrier-protein] transferase (EC 2.3.1.0), encoded by SACE_RS03545 and SACE_RS13470 and SACE_RS12755 and SACE_RS12800 and SACE_RS03535 and SACE_RS07485 and SACE_RS22180 and SACE_RS03550.
- Malonyl-acyl-carrierprotein- + isobutyryl-ACP -> CO2 + ACP + 4-methyl-3-oxo-pentanoyl-ACP in the cytosol. 2-methylpropionyl-ACP:malonyl-[acyl-carrier-protein] C-acyltransferase (decarboxylating) (EC 2.3.1.0), encoded by SACE_RS07470 and SACE_RS26520 and SACE_RS20050 and SACE_RS16800 and SACE_RS14400 and SACE_RS28515 and SACE_RS07480 and SACE_RS02980 and SACE_RS22145 and SACE_RS26530.
- CoA + 2 H+ + 14-methyl-hexa-decanoyl-ACP <-> fa12coa + ACP in the cytosol. 14-methyl-hexa-decanoyl-ACP:[acyl-carrier-protein] transferase (EC 2.3.1.0), encoded by SACE_RS13470 and SACE_RS03545 and SACE_RS12755 and SACE_RS12800 and SACE_RS07485 and SACE_RS03535 and SACE_RS22180 and SACE_RS03550.
- fa12coa + 1-anteisoheptadecanoyl-sn-glycerol 3-phosphate -> CoA + H+ + 1,2-dianteisoheptadecanoyl-sn-glycerol 3-phosphate in the cytosol. anteisoheptadecanoyl-1-acylglycerol-3-phosphate O-acyltransferase (EC 2.3.1.51), encoded by SACE_RS08795 and SACE_RS29450 and SACE_RS08375 and SACE_RS28230 and SACE_RS29710.
- CTP + 1,2-dianteisoheptadecanoyl-sn-glycerol 3-phosphate <-> PPi + H+ + CDP-1,2-dianteisoheptadecanoylglycerol in the cytosol. anteisoheptadecanoyl-phosphatidate cytidylyltransferase (EC 2.7.7.41), encoded by SACE_RS28935.
- L-Serine + CDP-1,2-dianteisoheptadecanoylglycerol -> CMP + 2 H+ + Dianteisoheptadecanoylphosphatidylserine in the cytosol. anteisoheptadecanoyl-CDPdiacylglycerol-serine O-phosphatidyltransferase (EC 2.7.8.8), encoded by SACE_RS02555.
- 2 H+ + Dianteisoheptadecanoylphosphatidylserine <-> CO2 + Dianteisoheptadecanoylphosphatidylethanolamine in the cytosol. anteisoheptadecanoyl-phosphatidylserine decarboxylase (EC 4.1.1.65), encoded by SACE_RS02560 and SACE_RS02985.
- 35.5403 H2O + 40.1102 ATP + 0.00309647 NAD + 0.00309647 NADP + 0.00309647 CoA + 0.00309647 FAD + 0.00309647 Pyridoxal phosphate + 0.00309647 S-Adenosyl-L-methionine + 0.219088 L-Glutamate + 0.00309647 Heme + 0.00309647 Mn2+ + 0.50987 Glycine + 0.00309647 Zn2+ + 0.427934 L-Alanine + 0.135407 GTP + 0.285438 L-Lysine + 0.200831 L-Aspartate + 0.00309647 GSH + 0.00309647 Sulfate + 0.246697 L-Arginine + 0.0841036 CTP + 0.219088 L-Glutamine + 0.179456 L-Serine + 0.00309647 TPP + 0.00309647 Cu2+ + 0.127801 L-Methionine + 0.0908319 UTP + 0.00309647 Ca2+ + 0.0472019 L-Tryptophan + 0.154519 L-Phenylalanine + 0.120677 L-Tyrosine + 0.0761465 L-Cysteine + 0.00309647 Tetrahydrofolate + 0.00309647 Cl- + 0.375389 L-Leucine + 0.00925793 dATP + 0.00309647 Putrescine + 0.0792636 L-Histidine + 0.184355 L-Proline + 0.200831 L-Asparagine + 0.00309647 Co2+ + 0.352233 L-Valine + 0.211073 L-Threonine + 0.00309647 Calomide + 0.00309647 10-Formyltetrahydrofolate + 0.00309647 K+ + 0.00309647 Riboflavin + 0.0227764 dGTP + 0.00309647 Mg + 0.00309647 Spermidine + 0.241799 L-Isoleucine + 0.00309647 5-Methyltetrahydrofolate + 0.0227764 dCTP + 0.00925793 TTP + 0.00309647 Siroheme + 0.0250106 Bactoprenyl diphosphate + 0.00309647 Fe2+ + 0.00309647 fe3 + 0.00309647 ACP + 0.00309647 2-Demethylmenaquinone 8 + 0.0250106 core oligosaccharide lipid A + 0.00309647 Menaquinone 8 + 0.010648 phosphatidylethanolamine dioctadecanoyl + 0.010648 Phosphatidylglycerol dioctadecanoyl + 0.00309647 Ubiquinone-8 + 0.0250106 Peptidoglycan polymer (n subunits) + 0.010648 Diisoheptadecanoylphosphatidylethanolamine + 0.010648 Dianteisoheptadecanoylphosphatidylethanolamine + 0.010648 Diisoheptadecanoylphosphatidylglycerol + 0.010648 Dianteisoheptadecanoylphosphatidylglycerol + 0.010648 Stearoylcardiolipin (B. subtilis) + 0.010648 Isoheptadecanoylcardiolipin (B. subtilis) + 0.010648 Anteisoheptadecanoylcardiolipin (B. subtilis) + Protein biosynthesis + DNA replication + RNA transcription -> 40 ADP + 39.9969 Phosphate + 0.484587 PPi + 40 H+ + 0.00309647 Dimethylbenzimidazole + 0.00309647 Cobinamide + Biomass + 0.00309647 apo-ACP + 0.0250106 Peptidoglycan polymer (n-1 subunits) in the cytosol. GramNegativeBiomass auto biomass, no gene assigned.
- Undecaprenyl-diphospho-N-acetylmuramoyl--N-acetylglucosamine-L-ala-D-glu-meso-2-6-diaminopimeloyl-D-ala-D-ala + Peptidoglycan polymer (n-1 subunits) <-> Bactoprenyl diphosphate + Peptidoglycan polymer (n subunits) in the cytosol. Peptidoglycan subunit synthesis, encoded by SACE_RS30520 and SACE_RS01540 and SACE_RS35500 and SACE_RS35925 and SACE_RS01890.
- Glycerol-3-phosphate + CDP-1,2-dianteisoheptadecanoylglycerol <-> CMP + Dianteisoheptadecanoylphosphatidylglycerophosphate in the cytosol. anteisoheptadecanoyl-CDPdiacylglycerol:sn-glycerol-3-phosphate 3-phosphatidyltransferase (EC 2.7.8.5), encoded by pgsA and clsA and pgsA.
- H2O + Dianteisoheptadecanoylphosphatidylglycerophosphate -> Phosphate + H+ + Dianteisoheptadecanoylphosphatidylglycerol in the cytosol. anteisoheptadecanoyl-Phosphatidylglycerophosphate phosphohydrolase (EC 3.1.3.27), no gene assigned.
- 2 Dianteisoheptadecanoylphosphatidylglycerol -> Glycerol + Anteisoheptadecanoylcardiolipin (B. subtilis) in the cytosol. anteisoheptadecanoyl-cardiolipin synthase, no gene assigned.
- Glycerol-3-phosphate + fa12coa -> CoA + 1-anteisoheptadecanoyl-sn-glycerol 3-phosphate in the cytosol. anteisoheptadecanoyl-glycerol-3-phosphate O-acyltransferase (EC 2.3.1.15), encoded by SACE_RS00255.
- CoA + 2 H+ + 12-methyl-tetra-decanoyl-ACP <-> fa4coa + ACP in the cytosol. 12-methyl-tetra-decanoyl-ACP:[acyl-carrier-protein] transferase (EC 2.3.1.0), encoded by SACE_RS03545 and SACE_RS13470 and SACE_RS12755 and SACE_RS12800 and SACE_RS03535 and SACE_RS07485 and SACE_RS22180 and SACE_RS03550.
- Glycerol-3-phosphate + fa4coa -> CoA + 1-anteisopentadecanoyl-sn-glycerol 3-phosphate in the cytosol. anteisopentadecanoyl-glycerol-3-phosphate O-acyltransferase (EC 2.3.1.15), encoded by SACE_RS00255.
- fa4coa + 1-anteisopentadecanoyl-sn-glycerol 3-phosphate -> CoA + H+ + 1,2-dianteisopentadecanoyl-sn-glycerol 3-phosphate in the cytosol. anteisopentadecanoyl-1-acylglycerol-3-phosphate O-acyltransferase (EC 2.3.1.51), encoded by SACE_RS08795 and SACE_RS29450 and SACE_RS08375 and SACE_RS28230 and SACE_RS29710.
- CTP + 1,2-dianteisopentadecanoyl-sn-glycerol 3-phosphate <-> PPi + H+ + CDP-1,2-dianteisopentadecanoylglycerol in the cytosol. anteisopentadecanoyl-phosphatidate cytidylyltransferase (EC 2.7.7.41), encoded by SACE_RS28935.
- L-Serine + CDP-1,2-dianteisopentadecanoylglycerol -> CMP + 2 H+ + Dianteisopentadecanoylphosphatidylserine in the cytosol. anteisopentadecanoyl-CDPdiacylglycerol-serine O-phosphatidyltransferase (EC 2.7.8.8), encoded by SACE_RS02555.
- 2 H+ + Dianteisopentadecanoylphosphatidylserine <-> CO2 + Dianteisopentadecanoylphosphatidylethanolamine in the cytosol. anteisopentadecanoyl-phosphatidylserine decarboxylase (EC 4.1.1.65), encoded by SACE_RS02560 and SACE_RS02985.
- Glycerol-3-phosphate + CDP-1,2-dianteisopentadecanoylglycerol <-> CMP + Dianteisopentadecanoylphosphatidylglycerophosphate in the cytosol. anteisopentadecanoyl-CDPdiacylglycerol:sn-glycerol-3-phosphate 3-phosphatidyltransferase (EC 2.7.8.5), encoded by pgsA and clsA and pgsA.
- CoA + 2 H+ + 12-methyl-tridecanoyl-ACP <-> fa1coa + ACP in the cytosol. 12-methyl-tridecanoyl-ACP:[acyl-carrier-protein] transferase (EC 2.3.1.0), encoded by SACE_RS03545 and SACE_RS13470 and SACE_RS12755 and SACE_RS12800 and SACE_RS03535 and SACE_RS07485 and SACE_RS22180 and SACE_RS03550.
- fa1coa + 1-isotetradecanoyl-sn-glycerol 3-phosphate -> CoA + H+ + 1,2-diisotetradecanoyl-sn-glycerol 3-phosphate in the cytosol. isotetradecanoyl-1-acylglycerol-3-phosphate O-acyltransferase (EC 2.3.1.51), encoded by SACE_RS08795 and SACE_RS29450 and SACE_RS08375 and SACE_RS28230 and SACE_RS29710.
- CTP + 1,2-diisotetradecanoyl-sn-glycerol 3-phosphate <-> PPi + H+ + CDP-1,2-diisotetradecanoylglycerol in the cytosol. isotetradecanoyl-phosphatidate cytidylyltransferase (EC 2.7.7.41), encoded by SACE_RS28935.
- L-Serine + CDP-1,2-diisotetradecanoylglycerol -> CMP + 2 H+ + Diisotetradecanoylphosphatidylserine in the cytosol. isotetradecanoyl-CDPdiacylglycerol-serine O-phosphatidyltransferase (EC 2.7.8.8), encoded by SACE_RS02555.
- 2 H+ + Diisotetradecanoylphosphatidylserine <-> CO2 + Diisotetradecanoylphosphatidylethanolamine in the cytosol. isotetradecanoyl-phosphatidylserine decarboxylase (EC 4.1.1.65), encoded by SACE_RS02560 and SACE_RS02985.
- Glycerol-3-phosphate + CDP-1,2-diisotetradecanoylglycerol <-> CMP + Diisotetradecanoylphosphatidylglycerophosphate in the cytosol. isotetradecanoyl-CDPdiacylglycerol:sn-glycerol-3-phosphate 3-phosphatidyltransferase (EC 2.7.8.5), encoded by pgsA and clsA and pgsA.
- Glycerol-3-phosphate + fa1coa -> CoA + 1-isotetradecanoyl-sn-glycerol 3-phosphate in the cytosol. isotetradecanoyl-glycerol-3-phosphate O-acyltransferase (EC 2.3.1.15), encoded by SACE_RS00255.
- CoA + 2 H+ + 15-methyl-hexa-decanoyl-ACP <-> fa11coa + ACP in the cytosol. 15-methyl-hexa-decanoyl-ACP:[acyl-carrier-protein] transferase (EC 2.3.1.0), encoded by SACE_RS03545 and SACE_RS13470 and SACE_RS12755 and SACE_RS12800 and SACE_RS03535 and SACE_RS07485 and SACE_RS22180 and SACE_RS03550.
- Glycerol-3-phosphate + fa11coa -> CoA + 1-isoheptadecanoyl-sn-glycerol 3-phosphate in the cytosol. isoheptadecanoyl-glycerol-3-phosphate O-acyltransferase (EC 2.3.1.15), encoded by SACE_RS00255.
- fa11coa + 1-isoheptadecanoyl-sn-glycerol 3-phosphate -> CoA + H+ + 1,2-diisoheptadecanoyl-sn-glycerol 3-phosphate in the cytosol. isoheptadecanoyl-1-acylglycerol-3-phosphate O-acyltransferase (EC 2.3.1.51), encoded by SACE_RS08795 and SACE_RS29450 and SACE_RS08375 and SACE_RS28230 and SACE_RS29710.
- CTP + 1,2-diisoheptadecanoyl-sn-glycerol 3-phosphate <-> PPi + H+ + CDP-1,2-diisoheptadecanoylglycerol in the cytosol. isoheptadecanoyl-phosphatidate cytidylyltransferase (EC 2.7.7.41), encoded by SACE_RS28935.
- L-Serine + CDP-1,2-diisoheptadecanoylglycerol -> CMP + 2 H+ + Diisoheptadecanoylphosphatidylserine in the cytosol. isoheptadecanoyl-CDPdiacylglycerol-serine O-phosphatidyltransferase (EC 2.7.8.8), encoded by SACE_RS02555.
- 2 H+ + Diisoheptadecanoylphosphatidylserine <-> CO2 + Diisoheptadecanoylphosphatidylethanolamine in the cytosol. isoheptadecanoyl-phosphatidylserine decarboxylase (EC 4.1.1.65), encoded by SACE_RS02985 and SACE_RS02560.
- Glycerol-3-phosphate + CDP-1,2-diisoheptadecanoylglycerol <-> CMP + Diisoheptadecanoylphosphatidylglycerophosphate in the cytosol. isoheptadecanoyl-CDPdiacylglycerol:sn-glycerol-3-phosphate 3-phosphatidyltransferase (EC 2.7.8.5), encoded by pgsA and clsA and pgsA.
- H2O + Diisoheptadecanoylphosphatidylglycerophosphate -> Phosphate + H+ + Diisoheptadecanoylphosphatidylglycerol in the cytosol. isoheptadecanoyl-Phosphatidylglycerophosphate phosphohydrolase (EC 3.1.3.27), no gene assigned.
- 2 Diisoheptadecanoylphosphatidylglycerol -> Glycerol + Isoheptadecanoylcardiolipin (B. subtilis) in the cytosol. isoheptadecanoyl-cardiolipin synthase, no gene assigned.
- Isovaleryl-CoA + ACP <-> CoA + H+ + isovaleryl-ACP in the cytosol. 3-methylbutanoyl-CoA:[acyl-carrier-protein] transferase (EC 2.3.1.0), encoded by SACE_RS13470 and SACE_RS03545 and SACE_RS12755 and SACE_RS12800 and SACE_RS07485 and SACE_RS03535 and SACE_RS22180 and SACE_RS03550.
- Malonyl-acyl-carrierprotein- + isovaleryl-ACP -> CO2 + ACP + 5-methyl-3-oxo-hexanoyl-ACP in the cytosol. 3-methylbutanoyl-ACP:malonyl-[acyl-carrier-protein] C-acyltransferase (decarboxylating) (EC 2.3.1.0), encoded by SACE_RS07470 and SACE_RS26520 and SACE_RS16800 and SACE_RS20050 and SACE_RS28515 and SACE_RS14400 and SACE_RS07480 and SACE_RS22145 and SACE_RS02980 and SACE_RS26530.
- NADPH + H+ + 5-methyl-3-oxo-hexanoyl-ACP <-> NADP + 5-methyl-3-hydroxy-hexanoyl-ACP in the cytosol. 5-methyl-3-oxo-hexanoyl-ACP:NADP+ oxidoreductase (EC 1.1.1.0), encoded by SACE_RS35255 and SACE_RS20265 and SACE_RS16350 and SACE_RS26040 and SACE_RS34110 and SACE_RS23295 and SACE_RS22310 and SACE_RS12625 and SACE_RS19475 and SACE_RS10785 and SACE_RS13280 and fabG and SACE_RS13335 and SACE_RS25710 and SACE_RS30040 and SACE_RS24420 and SACE_RS13340 and SACE_RS17845.
- 5-methyl-3-hydroxy-hexanoyl-ACP -> H2O + 5-methyl-trans-hex-2-enoyl-ACP in the cytosol. 5-methyl-3-hydroxy-hexanoyl-ACP hydro-lyase (EC 4.2.1.0), no gene assigned.
- NADPH + H+ + 5-methyl-trans-hex-2-enoyl-ACP -> NADP + 5-methyl-hexanoyl-ACP in the cytosol. 5-methyl-trans-hex-2-enoyl-ACP:NADP+ oxidoreductase (A-specific) (EC 1.3.1.0), encoded by SACE_RS21345.
- Malonyl-acyl-carrierprotein- + 5-methyl-hexanoyl-ACP -> CO2 + ACP + 7-methyl-3-oxo-octanoyl-ACP in the cytosol. 5-methyl-hexanoyl-ACP:malonyl-[acyl-carrier-protein] C-acyltransferase (decarboxylating) (EC 2.3.1.0), encoded by SACE_RS07470 and SACE_RS26520 and SACE_RS20050 and SACE_RS16800 and SACE_RS28515 and SACE_RS14400 and SACE_RS07480 and SACE_RS02980 and SACE_RS22145 and SACE_RS26530.
- NADPH + H+ + 7-methyl-3-oxo-octanoyl-ACP <-> NADP + 7-methyl-3-hydroxy-octanoyl-ACP in the cytosol. 7-methyl-3-oxo-octanoyl-ACP:NADP+ oxidoreductase (EC 1.1.1.0), encoded by SACE_RS34110 and SACE_RS26040 and SACE_RS16350 and SACE_RS20265 and SACE_RS22310 and SACE_RS13340 and SACE_RS23295 and SACE_RS35255 and SACE_RS19475 and SACE_RS10785 and SACE_RS13280 and SACE_RS13335 and SACE_RS25710 and SACE_RS30040 and SACE_RS24420 and SACE_RS12625 and fabG and SACE_RS17845.
- 7-methyl-3-hydroxy-octanoyl-ACP -> H2O + 7-methyl-trans-oct-2-enoyl-ACP in the cytosol. 7-methyl-3-hydroxy-octanoyl-ACP hydro-lyase (EC 4.2.1.0), no gene assigned.
- NADH + H+ + 7-methyl-trans-oct-2-enoyl-ACP -> NAD + 7-methyl-octanoyl-ACP in the cytosol. 7-methyl-trans-oct-2-enoyl-ACP:NAD+ oxidoreductase (A-specific) (EC 1.3.1.0), encoded by fabI.
- Malonyl-acyl-carrierprotein- + 7-methyl-octanoyl-ACP -> CO2 + ACP + 9-methyl-3-oxo-decanoyl-ACP in the cytosol. 7-methyl-octanoyl-ACP:malonyl-[acyl-carrier-protein] C-acyltransferase (decarboxylating) (EC 2.3.1.0), encoded by SACE_RS07470 and SACE_RS26520 and SACE_RS16800 and SACE_RS20050 and SACE_RS28515 and SACE_RS14400 and SACE_RS07480 and SACE_RS22145 and SACE_RS02980 and SACE_RS26530.
- NADPH + H+ + 9-methyl-3-oxo-decanoyl-ACP <-> NADP + 9-methyl-3-hydroxy-decanoyl-ACP in the cytosol. 9-methyl-3-oxo-decanoyl-ACP:NADP+ oxidoreductase (EC 1.1.1.0), encoded by SACE_RS34110 and SACE_RS26040 and SACE_RS16350 and SACE_RS20265 and SACE_RS22310 and SACE_RS13340 and SACE_RS23295 and SACE_RS35255 and SACE_RS19475 and SACE_RS10785 and SACE_RS13280 and SACE_RS13335 and SACE_RS25710 and SACE_RS30040 and SACE_RS24420 and SACE_RS12625 and fabG and SACE_RS17845.
- 9-methyl-3-hydroxy-decanoyl-ACP -> H2O + 9-methyl-trans-dec-2-enoyl-ACP in the cytosol. 9-methyl-3-hydroxy-decanoyl-ACP hydro-lyase (EC 4.2.1.0), no gene assigned.
- NADH + H+ + 9-methyl-trans-dec-2-enoyl-ACP -> NAD + 9-methyl-decanoyl-ACP in the cytosol. 9-methyl-trans-dec-2-enoyl-ACP:NAD+ oxidoreductase (A-specific) (EC 1.3.1.0), encoded by fabI.
- Malonyl-acyl-carrierprotein- + 9-methyl-decanoyl-ACP -> CO2 + ACP + 11-methyl-3-oxo-dodecanoyl-ACP in the cytosol. 9-methyl-decanoyl-ACP:malonyl-[acyl-carrier-protein] C-acyltransferase (decarboxylating) (EC 2.3.1.0), encoded by SACE_RS07470 and SACE_RS26520 and SACE_RS20050 and SACE_RS16800 and SACE_RS14400 and SACE_RS28515 and SACE_RS07480 and SACE_RS02980 and SACE_RS22145 and SACE_RS26530.
- NADPH + H+ + 11-methyl-3-oxo-dodecanoyl-ACP <-> NADP + 11-methyl-3-hydroxy-dodecanoyl-ACP in the cytosol. 11-methyl-3-oxo-dodecanoyl-ACP:NADP+ oxidoreductase (EC 1.1.1.0), encoded by SACE_RS34110 and SACE_RS26040 and SACE_RS16350 and SACE_RS35255 and SACE_RS22310 and SACE_RS13340 and SACE_RS23295 and SACE_RS20265 and SACE_RS19475 and SACE_RS13280 and SACE_RS10785 and SACE_RS13335 and SACE_RS25710 and SACE_RS30040 and SACE_RS24420 and SACE_RS12625 and fabG and SACE_RS17845.
- 11-methyl-3-hydroxy-dodecanoyl-ACP -> H2O + 11-methyl-trans-dodec-2-enoyl-ACP in the cytosol. 11-methyl-3-hydroxy-dodecanoyl-ACP hydro-lyase (EC 4.2.1.0), no gene assigned.
- NADH + H+ + 11-methyl-trans-dodec-2-enoyl-ACP -> NAD + 11-methyl-dodecanoyl-ACP in the cytosol. 11-methyl-trans-dodec-2-enoyl-ACP:NAD+ oxidoreductase (A-specific) (EC 1.3.1.0), encoded by fabI.
- Malonyl-acyl-carrierprotein- + 11-methyl-dodecanoyl-ACP -> CO2 + ACP + 13-methyl-3-oxo-tetra-decanoyl-ACP in the cytosol. 11-methyl-dodecanoyl-ACP:malonyl-[acyl-carrier-protein] C-acyltransferase (decarboxylating) (EC 2.3.1.0), encoded by SACE_RS07470 and SACE_RS26520 and SACE_RS20050 and SACE_RS16800 and SACE_RS14400 and SACE_RS28515 and SACE_RS07480 and SACE_RS02980 and SACE_RS22145 and SACE_RS26530.
- NADPH + H+ + 13-methyl-3-oxo-tetra-decanoyl-ACP <-> NADP + 13-methyl-3-hydroxy-tetra-decanoyl-ACP in the cytosol. 13-methyl-3-oxo-tetra-decanoyl-ACP:NADP+ oxidoreductase (EC 1.1.1.0), encoded by SACE_RS34110 and SACE_RS26040 and SACE_RS16350 and SACE_RS20265 and SACE_RS22310 and SACE_RS13340 and SACE_RS23295 and SACE_RS35255 and SACE_RS19475 and SACE_RS10785 and SACE_RS13280 and SACE_RS13335 and SACE_RS25710 and SACE_RS30040 and SACE_RS24420 and SACE_RS12625 and fabG and SACE_RS17845.
- 13-methyl-3-hydroxy-tetra-decanoyl-ACP -> H2O + 13-methyl-trans-tetra-dec-2-enoyl-ACP in the cytosol. 13-methyl-3-hydroxy-tetra-decanoyl-ACP hydro-lyase (EC 4.2.1.0), no gene assigned.
- NADH + H+ + 13-methyl-trans-tetra-dec-2-enoyl-ACP -> NAD + 13-methyl-tetra-decanoyl-ACP in the cytosol. 13-methyl-trans-tetra-dec-2-enoyl-ACP:NAD+ oxidoreductase (A-specific) (EC 1.3.1.0), encoded by fabI.
- Malonyl-acyl-carrierprotein- + 13-methyl-tetra-decanoyl-ACP -> CO2 + ACP + 15-methyl-3-oxo-hexa-decanoyl-ACP in the cytosol. 13-methyl-tetra-decanoyl-ACP:malonyl-[acyl-carrier-protein] C-acyltransferase (decarboxylating) (EC 2.3.1.0), encoded by SACE_RS07470 and SACE_RS26520 and SACE_RS16800 and SACE_RS20050 and SACE_RS28515 and SACE_RS14400 and SACE_RS07480 and SACE_RS22145 and SACE_RS02980 and SACE_RS26530.
- NADPH + H+ + 15-methyl-3-oxo-hexa-decanoyl-ACP <-> NADP + 15-methyl-3-hydroxy-hexa-decanoyl-ACP in the cytosol. 15-methyl-3-oxo-hexa-decanoyl-ACP:NADP+ oxidoreductase (EC 1.1.1.0), encoded by SACE_RS35255 and SACE_RS20265 and SACE_RS34110 and SACE_RS26040 and SACE_RS22310 and SACE_RS23295 and SACE_RS13340 and SACE_RS16350 and SACE_RS19475 and SACE_RS13280 and SACE_RS10785 and SACE_RS30040 and SACE_RS13335 and fabG and SACE_RS25710 and SACE_RS24420 and SACE_RS12625 and SACE_RS17845.
- 15-methyl-3-hydroxy-hexa-decanoyl-ACP -> H2O + 15-methyl-trans-hexa-dec-2-enoyl-ACP in the cytosol. 15-methyl-3-hydroxy-hexa-decanoyl-ACP hydro-lyase (EC 4.2.1.0), no gene assigned.
- NADPH + H+ + 15-methyl-trans-hexa-dec-2-enoyl-ACP -> NADP + 15-methyl-hexa-decanoyl-ACP in the cytosol. 15-methyl-trans-hexa-dec-2-enoyl-ACP:NADP+ oxidoreductase (A-specific) (EC 1.3.1.0), encoded by SACE_RS21345.
- NADH + H+ + 15-methyl-trans-hexa-dec-2-enoyl-ACP -> NAD + 15-methyl-hexa-decanoyl-ACP in the cytosol. 15-methyl-trans-hexa-dec-2-enoyl-ACP:NAD+ oxidoreductase (A-specific) (EC 1.3.1.0), encoded by fabI.
- NADPH + H+ + 13-methyl-trans-tetra-dec-2-enoyl-ACP -> NADP + 13-methyl-tetra-decanoyl-ACP in the cytosol. 13-methyl-trans-tetra-dec-2-enoyl-ACP:NADP+ oxidoreductase (A-specific) (EC 1.3.1.0), encoded by SACE_RS21345.
- NADPH + H+ + 11-methyl-trans-dodec-2-enoyl-ACP -> NADP + 11-methyl-dodecanoyl-ACP in the cytosol. 11-methyl-trans-dodec-2-enoyl-ACP:NADP+ oxidoreductase (A-specific) (EC 1.3.1.0), encoded by SACE_RS21345.
- NADPH + H+ + 9-methyl-trans-dec-2-enoyl-ACP -> NADP + 9-methyl-decanoyl-ACP in the cytosol. 9-methyl-trans-dec-2-enoyl-ACP:NADP+ oxidoreductase (A-specific) (EC 1.3.1.0), encoded by SACE_RS21345.
- NADPH + H+ + 7-methyl-trans-oct-2-enoyl-ACP -> NADP + 7-methyl-octanoyl-ACP in the cytosol. 7-methyl-trans-oct-2-enoyl-ACP:NADP+ oxidoreductase (A-specific) (EC 1.3.1.0), encoded by SACE_RS21345.
- NADH + H+ + 5-methyl-trans-hex-2-enoyl-ACP -> NAD + 5-methyl-hexanoyl-ACP in the cytosol. 5-methyl-trans-hex-2-enoyl-ACP:NAD+ oxidoreductase (A-specific) (EC 1.3.1.0), encoded by fabI.
- NADPH + H+ + 4-methyl-3-oxo-pentanoyl-ACP <-> NADP + 4-methyl-3-hydroxy-pentanoyl-ACP in the cytosol. 4-methyl-3-oxo-pentanoyl-ACP:NADP+ oxidoreductase (EC 1.1.1.0), encoded by SACE_RS35255 and SACE_RS20265 and SACE_RS16350 and SACE_RS26040 and SACE_RS22310 and SACE_RS23295 and SACE_RS34110 and SACE_RS12625 and SACE_RS19475 and SACE_RS10785 and SACE_RS13280 and SACE_RS25710 and SACE_RS13335 and fabG and SACE_RS30040 and SACE_RS24420 and SACE_RS13340 and SACE_RS17845.
- NADPH + H+ + 4-methyl-3-oxo-hexanoyl-ACP <-> NADP + 4-methyl-3-hydroxy-hexanoyl-ACP in the cytosol. 4-methyl-3-oxo-hexanoyl-ACP:NADP+ oxidoreductase (EC 1.1.1.0), encoded by SACE_RS34110 and SACE_RS26040 and SACE_RS16350 and SACE_RS20265 and SACE_RS22310 and SACE_RS13340 and SACE_RS23295 and SACE_RS35255 and SACE_RS19475 and SACE_RS10785 and SACE_RS13280 and SACE_RS13335 and SACE_RS25710 and SACE_RS30040 and SACE_RS24420 and SACE_RS12625 and fabG and SACE_RS17845.
- 4-methyl-3-hydroxy-hexanoyl-ACP -> H2O + 4-methyl-trans-hex-2-enoyl-ACP in the cytosol. 4-methyl-3-hydroxy-hexanoyl-ACP hydro-lyase (EC 4.2.1.0), no gene assigned.
- NADPH + H+ + 4-methyl-trans-hex-2-enoyl-ACP -> NADP + 4-methyl-hexanoyl-ACP in the cytosol. 4-methyl-trans-hex-2-enoyl-ACP:NADP+ oxidoreductase (A-specific) (EC 1.3.1.0), encoded by SACE_RS21345.
- Malonyl-acyl-carrierprotein- + 4-methyl-hexanoyl-ACP -> CO2 + ACP + 6-methyl-3-oxo-octanoyl-ACP in the cytosol. 4-methyl-hexanoyl-ACP:malonyl-[acyl-carrier-protein] C-acyltransferase (decarboxylating) (EC 2.3.1.0), encoded by SACE_RS07470 and SACE_RS26520 and SACE_RS20050 and SACE_RS16800 and SACE_RS28515 and SACE_RS14400 and SACE_RS07480 and SACE_RS02980 and SACE_RS22145 and SACE_RS26530.
- NADPH + H+ + 6-methyl-3-oxo-octanoyl-ACP <-> NADP + 6-methyl-3-hydroxy-octanoyl-ACP in the cytosol. 6-methyl-3-oxo-octanoyl-ACP:NADP+ oxidoreductase (EC 1.1.1.0), encoded by SACE_RS35255 and SACE_RS20265 and SACE_RS16350 and SACE_RS34110 and SACE_RS22310 and SACE_RS23295 and SACE_RS13340 and SACE_RS26040 and SACE_RS19475 and SACE_RS10785 and SACE_RS13280 and SACE_RS25710 and SACE_RS13335 and fabG and SACE_RS30040 and SACE_RS24420 and SACE_RS12625 and SACE_RS17845.
- 6-methyl-3-hydroxy-octanoyl-ACP -> H2O + 6-methyl-trans-oct-2-enoyl-ACP in the cytosol. 6-methyl-3-hydroxy-octanoyl-ACP hydro-lyase (EC 4.2.1.0), no gene assigned.
- NADH + H+ + 6-methyl-trans-oct-2-enoyl-ACP -> NAD + 6-methyl-octanoyl-ACP in the cytosol. 6-methyl-trans-oct-2-enoyl-ACP:NAD+ oxidoreductase (A-specific) (EC 1.3.1.0), encoded by fabI.
- Malonyl-acyl-carrierprotein- + 6-methyl-octanoyl-ACP -> CO2 + ACP + 8-methyl-3-oxo-decanoyl-ACP in the cytosol. 6-methyl-octanoyl-ACP:malonyl-[acyl-carrier-protein] C-acyltransferase (decarboxylating) (EC 2.3.1.0), encoded by SACE_RS07470 and SACE_RS26520 and SACE_RS16800 and SACE_RS20050 and SACE_RS28515 and SACE_RS14400 and SACE_RS07480 and SACE_RS22145 and SACE_RS02980 and SACE_RS26530.
- NADPH + H+ + 8-methyl-3-oxo-decanoyl-ACP <-> NADP + 8-methyl-3-hydroxy-decanoyl-ACP in the cytosol. 8-methyl-3-oxo-decanoyl-ACP:NADP+ oxidoreductase (EC 1.1.1.0), encoded by SACE_RS35255 and SACE_RS20265 and SACE_RS34110 and SACE_RS26040 and SACE_RS22310 and SACE_RS23295 and SACE_RS13340 and SACE_RS16350 and SACE_RS19475 and SACE_RS13280 and SACE_RS10785 and SACE_RS30040 and SACE_RS13335 and fabG and SACE_RS25710 and SACE_RS24420 and SACE_RS12625 and SACE_RS17845.
- 8-methyl-3-hydroxy-decanoyl-ACP -> H2O + 8-methyl-trans-dec-2-enoyl-ACP in the cytosol. 8-methyl-3-hydroxy-decanoyl-ACP hydro-lyase (EC 4.2.1.0), no gene assigned.
- NADH + H+ + 8-methyl-trans-dec-2-enoyl-ACP -> NAD + 8-methyl-decanoyl-ACP in the cytosol. 8-methyl-trans-dec-2-enoyl-ACP:NAD+ oxidoreductase (A-specific) (EC 1.3.1.0), encoded by fabI.
- Malonyl-acyl-carrierprotein- + 8-methyl-decanoyl-ACP -> CO2 + ACP + 10-methyl-3-oxo-dodecanoyl-ACP in the cytosol. 8-methyl-decanoyl-ACP:malonyl-[acyl-carrier-protein] C-acyltransferase (decarboxylating) (EC 2.3.1.0), encoded by SACE_RS07470 and SACE_RS26520 and SACE_RS20050 and SACE_RS16800 and SACE_RS14400 and SACE_RS28515 and SACE_RS07480 and SACE_RS02980 and SACE_RS22145 and SACE_RS26530.
- NADPH + H+ + 10-methyl-3-oxo-dodecanoyl-ACP <-> NADP + 10-methyl-3-hydroxy-dodecanoyl-ACP in the cytosol. 10-methyl-3-oxo-dodecanoyl-ACP:NADP+ oxidoreductase (EC 1.1.1.0), encoded by SACE_RS34110 and SACE_RS26040 and SACE_RS16350 and SACE_RS35255 and SACE_RS22310 and SACE_RS13340 and SACE_RS23295 and SACE_RS20265 and SACE_RS19475 and SACE_RS13280 and SACE_RS10785 and SACE_RS13335 and SACE_RS25710 and SACE_RS30040 and SACE_RS24420 and SACE_RS12625 and fabG and SACE_RS17845.
- 10-methyl-3-hydroxy-dodecanoyl-ACP -> H2O + 10-methyl-trans-dodec-2-enoyl-ACP in the cytosol. 10-methyl-3-hydroxy-dodecanoyl-ACP hydro-lyase (EC 4.2.1.0), no gene assigned.
- NADPH + H+ + 10-methyl-trans-dodec-2-enoyl-ACP -> NADP + 10-methyl-dodecanoyl-ACP in the cytosol. 10-methyl-trans-dodec-2-enoyl-ACP:NADP+ oxidoreductase (A-specific) (EC 1.3.1.0), encoded by SACE_RS21345.
- Malonyl-acyl-carrierprotein- + 10-methyl-dodecanoyl-ACP -> CO2 + ACP + 12-methyl-3-oxo-tetra-decanoyl-ACP in the cytosol. 10-methyl-dodecanoyl-ACP:malonyl-[acyl-carrier-protein] C-acyltransferase (decarboxylating) (EC 2.3.1.0), encoded by SACE_RS07470 and SACE_RS26520 and SACE_RS16800 and SACE_RS20050 and SACE_RS28515 and SACE_RS14400 and SACE_RS07480 and SACE_RS02980 and SACE_RS22145 and SACE_RS26530.